Pathway: Peroxisome - Candidatus Profftella armatura (Diaphorina cf. continua)
KEGG pathway parm04146
Organism: Candidatus Profftella armatura (Diaphorina cf. continua) (Prokaryotes > Bacteria > Betaproteobacteria > Profftella)
Genes are placed on KEGG's reference pathway by orthology. The organism may not use every step.
Only part of this genome's gene assignments is listed here.
Class: Cellular Processes > Transport and catabolism

[Genes]
* icd2 (PADco_1840): isocitrate dehydrogenase [K00031; EC 1.1.1.42]
* sodB (PADco_2350): superoxide dismutase, Fe-Mn family [K04564; EC 1.15.1.1]
